One subsystem of ModelinRefCondition_ade (SystemsBioinformatics/cbmpy), a genome-scale metabolic model of an organism or community that the file does not name: 3 reactions.
The model file names no subsystems; reactions are grouped by the subsystem or pathway that their identifiers have in BiGG, VMH, KEGG or MetaCyc, so a group may be only a fragment of its pathway.

1. methylglyoxal synthase, EC 4.2.3.3
   Dihydroxyacetone phosphate → Phosphate + Methylglyoxal  (cytosol)

2. lactoylglutathione lyase, EC 4.4.1.5
   Reduced glutathione + Methylglyoxal ⇌ (R)-S-Lactoylglutathione  (cytosol)

3. hydroxyacylglutathione hydrolase, EC 3.1.2.6
   H2O + (R)-S-Lactoylglutathione → H+ + Reduced glutathione + D-Lactate  (cytosol)

Subsystem: Methylglyoxal Metabolism